glucosinolate biosynthesis from tyrosine in an organism or community that the file does not name
Subsystem of agita_genomic (mishakula-group/Dechloromonas_agitata_GSM), a genome-scale metabolic model of an organism or community that the file does not name. It holds 7 reactions and 3 genes.

reaction | equation | compartment | EC | gene rule | PMID
L-Cysteine hydrogen-sulfide-lyase (deaminating; pyruvate-forming) | H2O-c0 + L-Cysteine-c0 → H+-c0 + Pyruvate-c0 + NH3-c0 + H2S-c0 | cytosol | 4.4.1.13, 4.4.1.6, 4.4.1.8 | NZ_KI912532_1_3148521_3149789 or NZ_KI912532_1_89963_88911 | -
S-Alkyl-L-cysteine alkylthiol-lyase (deaminating) | H2O-c0 + H+-c0 + S-Alkyl-L-cysteine → Pyruvate-c0 + NH3-c0 + Alkyl thiol | cytosol | 4.4.1.13, 4.4.1.6, 4.4.1.8 | NZ_KI912532_1_3148515_3149783 or NZ_KI912532_1_89963_88911 | -
L-Cystine L-Cysteine-lyase (deaminating) | H2O-c0 + L-Cystine-c0 ⇌ Pyruvate-c0 + NH3-c0 + Thiocysteine-c0 | cytosol | 4.4.1.13, 4.4.1.6, 4.4.1.8 | NZ_KI912532_1_3148521_3149789 or NZ_KI912532_1_89963_88911 | -
RS-CH2-CH(NH3+)COO- thiol-lyase (deaminating) | H2O-c0 + H+-c0 + S-Aryl-L-cysteine → Pyruvate-c0 + NH3-c0 + RSH | cytosol | 4.4.1.13, 4.4.1.6, 4.4.1.8 | NZ_KI912532_1_3148515_3149783 or NZ_KI912532_1_89963_88911 | -
Cystathionine L-homocysteine-lyase (deaminating) | H2O-c0 + Cystathionine → Pyruvate-c0 + NH3-c0 + Homocysteine-c0 | cytosol | 4.4.1.13, 4.4.1.6, 4.4.1.8 | NZ_KI912532_1_3148515_3149783 or NZ_KI912532_1_89963_88911 | -
Selenocystathionine L-homocysteine-lyase (deaminating) | H2O-c0 + Selenocystathionine-c0 → Pyruvate-c0 + NH3-c0 + Selenohomocysteine-c0 | cytosol | 4.4.1.13, 4.4.1.6, 4.4.1.8 | NZ_KI912532_1_3148515_3149783 or NZ_KI912532_1_89963_88911 | -
L-cystathionine L-homocysteine-lyase (deaminating; pyruvate-forming) | H2O-c0 + L-Cystathionine-c0 → Pyruvate-c0 + NH3-c0 + Homocysteine-c0 | cytosol | 4.4.1.13, 4.4.1.6, 4.4.1.8 | NZ_KI912532_1_3148515_3149783 or NZ_KI912532_1_89963_88911 | -

Genes: NZ_KI912532_1_3148521_3149789, NZ_KI912532_1_89963_88911, NZ_KI912532_1_3148515_3149783